One subsystem of AGORA 1.03 Enterococcus asini ATCC 700915, a genome-scale metabolic model of Enterococcus asini ATCC 700915: 4 reactions and 2 genes.

- C-(3-Indolyl)-glycerol 3-phosphate + L-serine → Glyceraldehyde 3-phosphate + H2O + L-tryptophan in the cytosol. tryptophan synthase (indoleglycerol phosphate) (EC 4.2.1.20), encoded by 1158606.3.peg.1731.
- 2-Oxoglutarate + L-tryptophan ⇌ L-glutamate(1-) + Indolepyruvate in the cytosol. tryptophan transaminase (EC 2.6.1.27), encoded by 1158606.4.peg.708.
- C-(3-Indolyl)-glycerol 3-phosphate → Glyceraldehyde 3-phosphate + Indole in the cytosol. tryptophan synthase (indoleglycerol phosphate) (EC 4.1.2.8, 4.2.1.20), encoded by 1158606.3.peg.1731.
- Indole + L-serine → H2O + L-tryptophan in the cytosol. tryptophan synthase (indole) (EC 4.2.1.122, 4.2.1.20), encoded by 1158606.3.peg.1731.

Genes: 1158606.3.peg.1731, 1158606.4.peg.708

Subsystem: Tryptophan metabolism